Methionine and cysteine metabolism in Salmonella enterica subsp enterica serovar Agona str 26 F 98
Subsystem of AGORA2 Salmonella enterica subsp enterica serovar Agona str 26 F 98, a genome-scale metabolic model of Salmonella enterica subsp enterica serovar Agona str 26 F 98, version 2.01. It holds 29 reactions and 37 genes.

1. Methyltransferase, EC 2.1.1.-
   5 Methyltetrahydropteroyltri L glutamate + S-Adenosyl-L-homocysteine + H+ ⇌ S-Adenosyl-L-methionine + Tetrahydropteroyltri L glutamate  (cytosol)
   Genes: SA26_RS20170

2. S-adenosyl-L-methionine:S-adenosyl-L-methionine 3-amino-3-carboxypropyltransferase
   3 S-Adenosyl-L-methionine ⇌ 3 5-Methylthioadenosine + 4 H+ + Nicotianamine  (cytosol)
   Genes: SA26_RS26910 or WP_001537831.1

3. Adenosylhomocysteinase, EC 3.3.1.1
   S-Adenosyl-L-homocysteine + H2O ⇌ Adenosine + L-homocysteine  (cytosol)
   Genes: WP_001007164.1

4. Cystathionine Beta-Synthase, EC 4.2.1.22
   L-homocysteine + L-serine → L-cystathionine + H2O  (cytosol)
   Genes: 1265681.3.4345_5.peg or 1265681.3.4356_5.peg

5. cystathionine b-lyase, EC 4.4.1.8
   L-cystathionine + H2O → L-homocysteine + Ammonium + Pyruvate  (cytosol)
   Genes: SA26_RS28325 or WP_000130270.1

6. Methionine Synthase, EC 2.1.1.13
   5-Methyltetrahydrofolate + L-homocysteine → H+ + L-methionine + 5,6,7,8-Tetrahydrofolate  (cytosol)
   Genes: 1265681.3.1395.peg

7. Methionine Adenosyltransferase, EC 2.5.1.6
   ATP + H2O + L-methionine → S-Adenosyl-L-methionine + phosphate + Diphosphate  (cytosol)
   Genes: SA26_RS24490

8. methionine g lyase, EC 4.4.1.11
   H2O + L-methionine → 2-Oxobutanoate + Methanethiol + Ammonium  (cytosol)
   Genes: SA26_RS09580

9. O-succinylhomoserine lyase (elimination), reversible, EC 4.2.99.9
   H2O + O-Succinyl-L-homoserine ⇌ 2-Oxobutanoate + H+ + Ammonium + Succinate  (cytosol)
   Genes: WP_000197213.1 or SA26_RS12065

10. O-succinylhomoserine lyase reversible, EC 4.2.99.9
   L-cysteine + O-Succinyl-L-homoserine ⇌ L-cystathionine + H+ + Succinate  (cytosol)
   Genes: SA26_RS12065 or WP_000197213.1

11. L-methionine methanethiol-lyase
   L-methionine ⇌ 2-Aminobut-2-enoate + Methanethiol  (cytosol)
   Genes: SA26_RS09580

12. L-methionine-S-oxide reductase, reversible, EC 1.8.4.13, 1.8.4.14
   L-Methionine Sulfoxide + Reduced thioredoxin ⇌ H2O + L-methionine + Oxidized thioredoxin  (cytosol)
   Genes: SA26_RS15590

13. cysteine synthase (Thiosulfate), EC 2.5.1.47
   O-Acetyl-L-serine + Reduced thioredoxin + thiosulfate(2-) ⇌ Acetate + L-cysteine + H+ + Sulfite + Oxidized thioredoxin  (cytosol)
   Genes: SA26_RS26910 or WP_001537831.1

14. Cysteine Desulfhydrase, EC 4.4.1.1
   L-cysteine + H2O → Hydrogen sulfide + Ammonium + Pyruvate  (cytosol)
   Genes: WP_000130270.1 or SA26_RS28325

15. cysteine synthase, EC 2.5.1.47
   O-Acetyl-L-serine + Hydrogen sulfide → Acetate + L-cysteine + H+  (cytosol)
   Genes: 1265681.3.4345_5.peg or 1265681.3.4356_5.peg

16. Cysteine Transaminase, EC 2.6.1.1, 2.6.1.3
   2-Oxoglutarate + L-cysteine ⇌ L-glutamate + 3-mercaptopyruvate  (cytosol)
   Genes: WP_000612080.1

17. 2-keto-4-methylthiobutyrate transamination, EC 2.6.1.5, 2.6.1.57
   2-keto-4-methylthiobutyrate + L-glutamate → 2-Oxoglutarate + L-methionine  (cytosol)
   Genes: SA26_RS14445

18. 3-Mercaptopyruvate:Cyanide Sulfurtransferase, EC 2.8.1.2
   3-mercaptopyruvate + Sulfite → Pyruvate + thiosulfate(2-)  (cytosol)
   Genes: WP_000090724.1 or SA26_RS26490

19. 3-sulfolactate bisulfite-lyase
   3-Sulfolactate ⇌ H+ + Pyruvate + Sulfite  (cytosol)
   Genes: SA26_RS27360 or WP_001237787.1

20. 3-Mercaptolactate:NAD+ Oxidoreductase, EC 1.1.1.27
   3-Mercaptolactate + NAD+ ⇌ H+ + 3-mercaptopyruvate + NADH  (cytosol)
   Genes: SA26_RS20975

21. 3-Mercaptopyruvate Sulfurtransferase, EC 2.8.1.2
   hydrogen cyanide + 3-mercaptopyruvate → H+ + Pyruvate + thiocyanate  (cytosol)
   Genes: SA26_RS26490 or WP_000090724.1

22. O-Acetyl-L-homoserine succinate-lyase (adding cysteine), EC 2.5.1.48
   O-Acetyl-L-homoserine + L-cysteine → Acetate + L-cystathionine + H+  (cytosol)
   Genes: 1265681.3.1061.peg

23. 5 methyltetrahydropteroyltriglutamate homocysteine S methyltransferase, EC 2.1.1.14
   5 Methyltetrahydropteroyltri L glutamate + L-homocysteine → L-methionine + Tetrahydropteroyltri L glutamate  (cytosol)
   Genes: 1265681.3.2846_18.peg

24. S-adenosylhomocysteine nucleosidase reversible, EC 3.2.2.9
   S-Adenosyl-L-homocysteine + H2O ⇌ Adenine + S-Ribosyl-L-homocysteine  (cytosol)
   Genes: SA26_RS09820 and SA26_RS09820

25. S-ribosylhomocysteine cleavage enzyme, EC 4.4.1.21
   S-Ribosyl-L-homocysteine → 4,5-dihydroxy-2,3-pentanedione + L-homocysteine  (cytosol)
   Genes: WP_001130194.1 or SA26_RS18220

26. homoserine O-succinyltransferase, EC 2.3.1.46
   L-homoserine + Succinyl-CoA → CoA + O-Succinyl-L-homoserine  (cytosol)
   Genes: 1265681.3.1402.peg

27. RE3009C
   Phosphoadenosine phosphosulfate + Reduced thioredoxin → 2 H+ + adenosine 3,5-bismonophosphate(4-) + Sulfite + Oxidized thioredoxin  (cytosol)
   Genes: (unknown gene and SA26_RS19410) or (WP_006598114.1 or WP_031603017.1)

28. Serine acetyltransferase (EC 2.3.1.30)
   Acetyl-CoA + L-serine → O-Acetyl-L-serine + CoA  (cytosol)
   Genes: 1265681.3.1382_1.peg or 1265681.3.3018_1.peg

29. L-Serine Ammonia-Lyase Ec:4.3.1.17
   L-serine → Ammonium + Pyruvate  (cytosol)
   Genes: WP_000622082.1 or ((SA26_RS25620 or SA26_RS19570 or SA26_RS21170 or SA26_RS09025) and (SA26_RS21170 or SA26_RS09025 or SA26_RS19570 or SA26_RS25620))